bin29.mdl (vicru93/Community-scale-metabolic-modelling-in-AD): Pentose phosphate pathway
Organism: an organism or community that the file does not name
14 reactions and 28 genes.
The model file names no subsystems; reactions are grouped by the subsystem or pathway that their identifiers have in BiGG, VMH, KEGG or MetaCyc, so a group may be only a fragment of its pathway.

1. ATP:D-ribose 5-phosphotransferase, EC 2.7.1.15
   ATP + D-Ribose => ADP + H+ + ribose-5-phosphate  (cytosol)
   Genes: bin29.fa_assembly.RAST.CDS.3201_mRNA and bin29.fa_assembly.RAST.CDS.3201

2. D-ribose-5-phosphate aldose-ketose-isomerase, EC 5.3.1.6
   ribose-5-phosphate <=> D-Ribulose5-phosphate  (cytosol)
   Genes: bin29.fa_assembly.RAST.CDS.1367_mRNA and bin29.fa_assembly.RAST.CDS.1367

3. D-Ribulose-5-phosphate 3-epimerase, EC 5.1.3.1
   D-Ribulose5-phosphate <=> D-Xylulose5-phosphate  (cytosol)
   Genes: bin29.fa_assembly.RAST.CDS.2297_mRNA and bin29.fa_assembly.RAST.CDS.2297

4. Sedoheptulose-7-phosphate:D-glyceraldehyde-3-phosphate glycolaldehyde transferase, EC 2.2.1.1
   Glyceraldehyde3-phosphate + Sedoheptulose7-phosphate <=> ribose-5-phosphate + D-Xylulose5-phosphate  (cytosol)
   Genes: (bin29.fa_assembly.RAST.CDS.469_mRNA and bin29.fa_assembly.RAST.CDS.469) or (bin29.fa_assembly.RAST.CDS.3188_mRNA and bin29.fa_assembly.RAST.CDS.3188) or (bin29.fa_assembly.RAST.CDS.3187 and bin29.fa_assembly.RAST.CDS.3187_mRNA)

5. ATP:D-ribose-5-phosphate diphosphotransferase, EC 2.7.6.1
   ATP + ribose-5-phosphate <=> AMP + H+ + PRPP  (cytosol)
   Genes: bin29.fa_assembly.RAST.CDS.933_mRNA and bin29.fa_assembly.RAST.CDS.1360_mRNA and bin29.fa_assembly.RAST.CDS.933 and bin29.fa_assembly.RAST.CDS.1360

6. D-Ribose 1,5-phosphomutase, EC 5.4.2.2, 5.4.2.7
   Ribose 1-phosphate <=> ribose-5-phosphate  (cytosol)
   Genes: bin29.fa_assembly.RAST.CDS.488_mRNA and bin29.fa_assembly.RAST.CDS.488

7. ATP:2-dehydro-3-deoxy-D-gluconate 6-phosphotransferase, EC 2.7.1.45, 2.7.1.178
   ATP + 2-keto-3-deoxygluconate => ADP + H+ + 2-Keto-3-deoxy-6-phosphogluconate  (cytosol)
   Genes: bin29.fa_assembly.RAST.CDS.2286_mRNA and bin29.fa_assembly.RAST.CDS.2286

8. 2-dehydro-3-deoxy-D-gluconate-6-phosphate D-glyceraldehyde-3-phosphate-lyase, EC 4.1.2.-, 4.1.2.14
   2-Keto-3-deoxy-6-phosphogluconate => Pyruvate + Glyceraldehyde3-phosphate  (cytosol)
   Genes: bin29.fa_assembly.RAST.CDS.2184

9. 2-dehydro-3-deoxy-D-gluconate D-glyceraldehyde-lyase (pyruvate-forming), EC 4.1.2.-, 4.1.2.51
   2-keto-3-deoxygluconate <=> Pyruvate + D-Glyceraldehyde  (cytosol)
   Genes: bin29.fa_assembly.RAST.CDS.2184

10. 2-deoxy-D-ribose-5-phosphate acetaldehyde-lyase (D-glyceraldehyde-3-phosphate-forming), EC 4.1.2.4
   deoxyribose-5-phosphate <=> Acetaldehyde + Glyceraldehyde3-phosphate  (cytosol)
   Genes: bin29.fa_assembly.RAST.CDS.2171 and bin29.fa_assembly.RAST.CDS.2171_mRNA and bin29.fa_assembly.RAST.CDS.3027_mRNA and bin29.fa_assembly.RAST.CDS.3027

11. 2-Deoxy-D-ribose 1-phosphate 1,5-phosphomutase, EC 5.4.2.7
   deoxyribose-1-phosphate <=> deoxyribose-5-phosphate  (cytosol)
   Genes: bin29.fa_assembly.RAST.CDS.488_mRNA and bin29.fa_assembly.RAST.CDS.488

12. Deoxyribokinase, EC 2.7.1.15
   ADP + H+ + deoxyribose-5-phosphate <=> ATP + Thyminose  (cytosol)
   Genes: bin29.fa_assembly.RAST.CDS.3201_mRNA and bin29.fa_assembly.RAST.CDS.3201

13. ATP:D-Gluconate 6-phosphotransferase, EC 2.7.1.12
   ATP + GLCN => ADP + H+ + 6-Phospho-D-gluconate  (cytosol)
   Genes: bin29.fa_assembly.RAST.CDS.1011

14. 6-Phospho-D-gluconate:NADP+ 2-oxidoreductase (decarboxylating), EC 1.1.1.351, 1.1.1.44
   NADP + 6-Phospho-D-gluconate => NADPH + CO2 + D-Ribulose5-phosphate  (cytosol)
   Genes: bin29.fa_assembly.RAST.CDS.2284 and bin29.fa_assembly.RAST.CDS.2284_mRNA

Genes: bin29.fa_assembly.RAST.CDS.2184, bin29.fa_assembly.RAST.CDS.1367_mRNA, bin29.fa_assembly.RAST.CDS.1367, bin29.fa_assembly.RAST.CDS.3201_mRNA, bin29.fa_assembly.RAST.CDS.3201, bin29.fa_assembly.RAST.CDS.2286_mRNA, bin29.fa_assembly.RAST.CDS.2286, bin29.fa_assembly.RAST.CDS.2297_mRNA, bin29.fa_assembly.RAST.CDS.2297, bin29.fa_assembly.RAST.CDS.488_mRNA, bin29.fa_assembly.RAST.CDS.488, bin29.fa_assembly.RAST.CDS.2171, bin29.fa_assembly.RAST.CDS.2171_mRNA, bin29.fa_assembly.RAST.CDS.3027_mRNA, bin29.fa_assembly.RAST.CDS.3027, bin29.fa_assembly.RAST.CDS.933_mRNA, bin29.fa_assembly.RAST.CDS.1360_mRNA, bin29.fa_assembly.RAST.CDS.933, bin29.fa_assembly.RAST.CDS.1360, bin29.fa_assembly.RAST.CDS.2284, bin29.fa_assembly.RAST.CDS.2284_mRNA, bin29.fa_assembly.RAST.CDS.469_mRNA, bin29.fa_assembly.RAST.CDS.469, bin29.fa_assembly.RAST.CDS.3188_mRNA, bin29.fa_assembly.RAST.CDS.3188, bin29.fa_assembly.RAST.CDS.3187, bin29.fa_assembly.RAST.CDS.3187_mRNA, bin29.fa_assembly.RAST.CDS.1011